Cardiolipin Biosynthesis CL(i-15:0/16:0/23:0/i-24:0) (SMP0315953)

Organism: Mus musculus
Category: Metabolite Pathway / Metabolic

Description
Cardiolipin (CL) is an important component of the inner mitochondrial membrane where it constitutes about 20% of the total lipid composition. It is essential for the optimal function of numerous enzymes that are involved in mitochondrial energy metabolism (Wikipedia). Cardiolipin biosynthesis occurs mainly in the mitochondria, but there also exists an alternative synthesis route for CDP-diacylglycerol that takes place in the endoplasmic reticulum. This second route may supplement this pathway. All membrane-localized enzymes are coloured dark green in the image. First, dihydroxyacetone phosphate (or glycerone phosphate) from glycolysis is used by the cytosolic enzyme glycerol-3-phosphate dehydrogenase [NAD(+)] to synthesize sn-glycerol 3-phosphate. Second, the mitochondrial outer membrane enzyme glycerol-3-phosphate acyltransferase esterifies an acyl-group to the sn-1 position of sn-glycerol 3-phosphate to form 1-acyl-sn-glycerol 3-phosphate (lysophosphatidic acid or LPA). Third, the enzyme 1-acyl-sn-glycerol-3-phosphate acyltransferase converts LPA into phosphatidic acid (PA or 1,2-diacyl-sn-glycerol 3-phosphate) by esterifying an acyl-group to the sn-2 position of the glycerol backbone. PA is then transferred to the inner mitochondrial membrane to continue cardiolipin synthesis. Fourth, magnesium-dependent phosphatidate cytidylyltransferase catalyzes the conversion of PA into CDP-diacylglycerol. Fifth, CDP-diacylglycerol--glycerol-3-phosphate 3-phosphatidyltransferase synthesizes phosphatidylglycerophosphate (PGP). Sixth, phosphatidylglycerophosphatase and protein-tyrosine phosphatase dephosphorylates PGP to form phosphatidylglycerol (PG). Last, cardiolipin synthase catalyzes the synthesis of cardiolipin by transferring a phosphatidyl group from a second CDP-diacylglycerol to PG. It requires a divalent metal cation cofactor.

References
PMID 3027100, PMID 3755721, PMID 3015943, PMID 1721057, PMID 16682971, PMID 16141072